# Lysosome - Chryseobacterium sp. PCH239
KEGG pathway chrh04142
Organism: Chryseobacterium sp. PCH239 (Prokaryotes > Bacteria > Bacteroidota > Chryseobacterium)
Projected from a reference pathway through KEGG orthologs, so not all of it need apply to this organism.
Class: Cellular Processes > Transport and catabolism

## Genes
KBP46_10445: formylglycine-generating enzyme family protein [K13444; EC 1.8.3.7]
gldJ (KBP46_21545): (GenBank) gliding motility lipoprotein GldJ [K13444; EC 1.8.3.7]
KBP46_09690: DUF1211 domain-containing protein [K24915]
KBP46_05140: glycoside hydrolase family 30 protein [K01201; EC 3.2.1.45]
KBP46_05155: glucosylceramidase [K01201; EC 3.2.1.45]
KBP46_05365: alpha-L-fucosidase [K01206; EC 3.2.1.51]
KBP46_07355: family 20 glycosylhydrolase [K12373; EC 3.2.1.52]
KBP46_07290: glycoside hydrolase family 2 protein [K01192; EC 3.2.1.25]
KBP46_07305: N(4)-(beta-N-acetylglucosaminyl)-L-asparaginase [K01444; EC 3.5.1.26]
